One subsystem of 160490.10 (emmamglass/Bacterial_Pathogens_GENRE_Database), a genome-scale metabolic model of Streptococcus pyogenes M1 GAS: 17 reactions and 21 genes.
The model file names no subsystems; reactions are grouped by the subsystem or pathway that their identifiers have in BiGG, VMH, KEGG or MetaCyc, so a group may be only a fragment of its pathway.
The model names genes by KEGG entries, such as spy:SPy_2190. These are probably homologs, not this organism's own genes.

- L-Serine ⇌ Dehydroalanine + H2O in the cytosol. L-Serine hydro-lyase (deaminating) (EC 4.3.1.17), encoded by spy:SPy_2190 or spy:SPy_2189.
- L-Cystine + H2O ⇌ Thiocysteine + NH3 + Pyruvate in the cytosol. L-Cystine L-Cysteine-Lyase (Deaminating) (EC 4.4.1.1, 4.4.1.8), encoded by spi:MGAS10750_Spy0152 or fia:NA23_01565.
- Mercaptopyruvate + Sulfite ⇌ Pyruvate + H2S2O3 in the cytosol. 3-Mercaptopyruvate:cyanide sulfurtransferase (EC 2.8.1.2), encoded by frx:F7310_00590.
- (2R)-2-azaniumyl-4-{[(2R)-2-azaniumyl-2-carboxylatoethyl]sulfanyl}butanoate + H2O → NH3 + Pyruvate + Homocysteine in the cytosol. Beta-cystathionase (EC 4.4.1.8), encoded by spi:MGAS10750_Spy0152 or fia:NA23_01565.
- 5-Methyltetrahydrofolate + Homocysteine ⇌ L-Methionine + Tetrahydrofolate in the cytosol. 5-Methyltetrahydrofolate:L-homocysteine S-methyltransferase (EC 2.1.1.13), encoded by daa:AKL17_2636.
- L-Methionine + H2O + ATP → Phosphate + PPi + S-Adenosyl-L-methionine + H+ in the cytosol. Methionine Adenosyltransferase (EC 2.5.1.6), encoded by spy:SPy_1359 or spy:SPy_0538.
- DNA cytosine + S-Adenosyl-L-methionine ⇌ DNA 5-methylcytosine + S-Adenosyl-homocysteine + H+ in the cytosol. DNA (cytosine-5-)-methyltransferase (EC 2.1.1.37), encoded by ank:AnaeK_3948 or spy:SPy_1077 or mani:DP067_03585 or rch:RUM_11950.
- H2O + S-Adenosyl-homocysteine ⇌ S-Ribosylhomocysteine + Adenine in the cytosol. S-Adenosyl-L-homocysteine homocysteinylribohydrolase (EC 3.2.2.9), encoded by spy:SPy_0447.
- 5-Methylthioadenosine + H2O ⇌ 5-Methylthio-D-ribose + Adenine in the cytosol. 5'-methylthioadenosine nucleosidase (EC 3.2.2.16, 3.2.2.9), encoded by spy:SPy_0447.
- S-Ribosylhomocysteine → N-(3-Oxododecanoyl)homoserine lactone + Homocysteine in the cytosol. S-(5-deoxy-D-ribos-5-yl)-L-homocysteine homocysteine-lyase[(4S)-4,5-dihydroxypentan-2,3-dione-forming] (EC 4.4.1.21), encoded by spy:SPy_1642.
- H2O + L-Methionine + trdox ⇌ L-Methionine S-oxide + trdrd in the cytosol. L-methionine:oxidized-thioredoxin S-oxidoreductase (EC 1.8.4.13, 1.8.4.14), encoded by spy:SPy_1365.
- 4-methylthio 2-oxobutyrate + L-Glutamate ⇌ 2-Oxoglutarate + L-Methionine in the cytosol. 2-keto-4-methylthiobutyrate transamination (EC 2.6.1.5, 2.6.1.57), encoded by mdv:C5Q96_00430.
- 3-Mercaptolactate + NAD ⇌ NADH + H+ + Mercaptopyruvate in the cytosol. 3-Mercaptolactate:NAD+ oxidoreductase (EC 1.1.1.27), encoded by spy:SPy_1151.
- Acetyl-CoA + L-Serine ⇌ CoA + O-Acetyl-L-serine in the cytosol. Serine Acetyltransferase (EC 2.3.1.30), encoded by spy:SPy_1944 or mpl:Mpal_1220.
- H2S + O-Acetyl-L-serine → Acetate + L-Cysteine in the cytosol. Cysteine Synthase (EC 2.5.1.47, 2.5.1.65), encoded by spy:SPy_1618.
- H2O + L-Cysteine → NH3 + Pyruvate + H+ + H2S in the cytosol. L-Cysteine Hydrogen-Sulfide-Lyase (Deaminating; Pyruvate-Forming) (EC 4.1.99.1, 4.4.1.1, 4.4.1.28), encoded by spi:MGAS10750_Spy0152 or fia:NA23_01565.
- O-Acetyl-L-homoserine + H2S → Acetate + Homocysteine in the cytosol. O-Acetyl-L-Homoserine:Hydrogen Sulfide S-(3-Amino-3-Carboxypropyl)Transferase (EC 2.5.1.49, 4.2.99.10), encoded by mbry:B1812_01580.

Genes: ank:AnaeK_3948, spy:SPy_1077, mani:DP067_03585, rch:RUM_11950, frx:F7310_00590, spy:SPy_1642, spy:SPy_1359, spy:SPy_0538, spy:SPy_1365, spy:SPy_2190, spy:SPy_2189, daa:AKL17_2636, spi:MGAS10750_Spy0152, fia:NA23_01565, spy:SPy_1618, spy:SPy_1151, spy:SPy_0447, mdv:C5Q96_00430, mbry:B1812_01580, spy:SPy_1944, mpl:Mpal_1220

Subsystem: Cysteine and methionine metabolism